Cardiolipin Biosynthesis CL(12:0/a-13:0/16:0/18:2(9Z,11Z)) (PW193401)

Organism: Homo sapiens
Category: Metabolic

Reactions among these elements:
1. Dihydroxyacetone phosphate + NADH => Glycerol 3-phosphate + NAD; enzyme: Glycerol-3-phosphate dehydrogenase [NAD(+)], cytoplasmic (GPD1)
2. Lauroyl-CoA + Glycerol 3-phosphate => Coenzyme A + LysoPA(12:0/0:0); enzyme: Glycerol-3-phosphate acyltransferase (GPAM), glycerol-3-phosphate acyltransferase

Proteins:
Glycerol-3-phosphate dehydrogenase [NAD(+)], cytoplasmic (GPD1, P21695); 1-Acyl-sn-glycerol-3-phosphate acyltransferase epsilon (AGPAT5, Q9NUQ2); Phosphatidate cytidylyltransferase 2 (CDS2, O95674); CDP-diacylglycerol--glycerol-3-phosphate 3-phosphatidyltransferase, mitochondrial (PGS1, Q32NB8); Phosphatidylglycerophosphatase and protein-tyrosine phosphatase 1 (PTPMT1, Q8WUK0); Cardiolipin synthase (CRLS1, Q9UJA2); Glycerol-3-phosphate acyltransferase

Genes in the diagram:
GPAM

Metabolites:
Anteisotridecanoyl-CoA; Coenzyme A; Cytidine monophosphate; Cytidine triphosphate; Dihydroxyacetone phosphate; Glycerol 3-phosphate; Hydrogen Ion; Lauroyl-CoA; LysoPA(12:0/0:0); NAD; NADH; PG(16:0/16:0); Phosphate; Pyrophosphate; Water

Description:
Cardiolipin (CL) is an important component of the inner mitochondrial membrane where it constitutes about 20% of the total lipid composition. It is essential for the optimal function of numerous enzymes that are involved in mitochondrial energy metabolism (Wikipedia). Cardiolipin biosynthesis occurs mainly in the mitochondria, but there also exists an alternative synthesis route for CDP-diacylglycerol that takes place in the endoplasmic reticulum. This second route may supplement this pathway. All membrane-localized enzymes are coloured dark green in the image. First, dihydroxyacetone phosphate (or glycerone phosphate) from glycolysis is used by the cytosolic enzyme glycerol-3-phosphate dehydrogenase [NAD(+)] to synthesize sn-glycerol 3-phosphate. Second, the mitochondrial outer membrane enzyme glycerol-3-phosphate acyltransferase esterifies an acyl-group to the sn-1 position of sn-glycerol 3-phosphate to form 1-acyl-sn-glycerol 3-phosphate (lysophosphatidic acid or LPA). Third, the enzyme 1-acyl-sn-glycerol-3-phosphate acyltransferase converts LPA into phosphatidic acid (PA or 1,2-diacyl-sn-glycerol 3-phosphate) by esterifying an acyl-group to the sn-2 position of the glycerol backbone. PA is then transferred to the inner mitochondrial membrane to continue cardiolipin synthesis. Fourth, magnesium-dependent phosphatidate cytidylyltransferase catalyzes the conversion of PA into CDP-diacylglycerol. Fifth, CDP-diacylglycerol--glycerol-3-phosphate 3-phosphatidyltransferase synthesizes phosphatidylglycerophosphate (PGP). Sixth, phosphatidylglycerophosphatase and protein-tyrosine phosphatase dephosphorylates PGP to form phosphatidylglycerol (PG). Last, cardiolipin synthase catalyzes the synthesis of cardiolipin by transferring a phosphatidyl group from a second CDP-diacylglycerol to PG. It requires a divalent metal cation cofactor.

References:
PMID 16678169, PMID 21173190, PMID 22409430, PMID 16460752